One subsystem of No description (dengxiao01/model_contorl), a genome-scale metabolic model of Staphylococcus aureus subsp. aureus N315: 8 reactions and 8 genes.
The model file names no subsystems; reactions are grouped by the subsystem or pathway that their identifiers have in BiGG, VMH, KEGG or MetaCyc, so a group may be only a fragment of its pathway.

1. mnxr104378, EC 1.1.1.25, 1.1.1.282
   H(+) + 3-dehydroshikimate + NADPH ⇌ NADP(+) + shikimate  (generic compartment 1)
   Genes: aroE;SA1424
   Rhea 17737, 17738; KEGG R02413; MetaNetX MNXR104378

2. mnxr104379, EC 2.7.1.71
   3-phosphoshikimate + H(+) + ADP ⇌ ATP + shikimate  (generic compartment 1)
   Genes: aroK;SA1368
   Rhea 13121, 13122; KEGG R02412; MetaNetX MNXR104379

3. mnxr145290, EC 4.1.1.48
   CO2 + (1S,2R)-1-C-(indol-3-yl)glycerol 3-phosphate + H2O ⇌ 1-(2-carboxyphenylamino)-1-deoxy-D-ribulose 5-phosphate + H(+)  (generic compartment 1)
   Genes: trpC;SA1202
   Rhea 23476, 23477; KEGG R03508; MetaNetX MNXR145290

4. mnxr146103, EC 1.3.1.12
   NADH + CO2 + 3-(4-hydroxyphenyl)pyruvate ⇌ prephenate + NAD(+)  (generic compartment 1)
   Genes: tyrA;SA1197
   Rhea 13869, 13870; KEGG R01728; MetaNetX MNXR146103

5. mnxr153354, EC 4.2.3.4
   7-phospho-2-dehydro-3-deoxy-D-arabino-heptonate ⇌ 3-dehydroquinate + phosphate  (generic compartment 1)
   Genes: aroB;SA1298
   Rhea 21968, 21969; KEGG R03083; MetaNetX MNXR153354

6. mnxr153359, EC 4.2.1.10
   3-dehydroshikimate + H2O ⇌ 3-dehydroquinate  (generic compartment 1)
   Genes: aroD;SA0756
   Rhea 21096, 21097; KEGG R03084; MetaNetX MNXR153359

7. mnxr190678, EC 2.4.2.18
   5-phospho-alpha-D-ribose 1-diphosphate + anthranilate ⇌ diphosphate + N-(5-phospho-beta-D-ribosyl)anthranilate  (generic compartment 1)
   Genes: trpD;SA1201
   Rhea 11768, 11769; KEGG R01073; MetaNetX MNXR190678

8. mnxr96709, EC 4.2.3.5
   5-O-(1-carboxyvinyl)-3-phosphoshikimate ⇌ chorismate + phosphate  (generic compartment 1)
   Genes: aroC;SA1299
   Rhea 21020, 21021; KEGG R01714; MetaNetX MNXR96709

Subsystem: Tyrosine, Tryptophan, and Phenylalanine Metabolism